One subsystem of Path2Models BMID000000141989, a genome-scale metabolic model of Methanosarcina acetivorans (strain ATCC 35395 / DSM 2834 / JCM 12185 / C2A): 1 reaction and 1 gene.
The model assigns no subsystems; reactions are grouped by the KEGG pathway of their KEGG reaction, so a group may be only a fragment of its pathway. Arrows are two-way because the pipeline did not curate directions.

- H(+) + L-dopa zwitterion <-> CO(2) + dopamine in the intracellular. 3,4-Dihydroxy-L-phenylalanine carboxy-lyase (EC 4.1.1.25, 4.1.1.28), encoded by mfnA.

Subsystem: Betalain biosynthesis